Organism: Bacteroides sp. 3_1_23
Category: Metabolite Pathway / Metabolic
Propagated by homology from SMP0000984

Description:
Threhalose biosynthesis begins with an Alpha-D-glucose-1-phosphate interacting with an ATP through a glucose-1-phosphate adenylyltransferase resulting in the release of a pyrophosphate and an ADP-glucose. The latter compound interacts in a reversible reaction with an amylose through a glycogen synthase resulting in the release of an ADP and an amylose. Amylose then interacts in a reversible reaction with 1,4-α-glucan branching enzyme resulting in a glycogen Glycogen can also be produced by a reversible reaction with Amylose through a maltodextrin phosphorylase, releasing a phosphate and a glycogen. Glycogen is then transformed into trehalose through a glycogen debranching enzyme. Alpha Alpha Trehalose can be degraded by reacting with with a water molecule through a cytoplasmic trehalase resulting in the release of a Beta-D-glucose and an Alpha-D-glucose.phosphorylated resulting in a Beta-D-glucose 6-phosphate. This compound is phosphorylated and can then join glycolysis Alpha Alpha Trehalose can be degraded in the periplasmic space by reacting with with a water molecule through a periplasmic trehalase resulting in the release of a Beta-D-glucose and an Alpha-D-glucose. The beta-D-glucose can be transported into the cytosol through a PTS permease where it is phosphorylated resulting in a Beta-D-glucose 6-phosphate. This compound can then join glycolysis

Pathway: Secondary Metabolites: Trehalose Biosynthesis and Metabolism (SMP0446466)